Biopterin metabolism in Homo sapiens
Subsystem of Generic genome-scale metabolic model of Homo sapiens (QuantitativeBiology/ai-hackathon-humangem), a genome-scale metabolic model of Homo sapiens. It holds 27 reactions and 12 genes.

1. GTP 7,8-8,9-dihydrolase, EC 3.5.4.16
   GTP + H2O => 6-[(1S,2R)-1,2-dihydroxy-3-triphosphooxypropyl]-7,8-dihydropterin + formate + H+  (cytosol)
   Genes: GCH1
   Evidence: PMID 10727395
   Rhea 17473; KEGG R00424; MetaNetX MNXR198557

2. 6-pyruvoyltetrahydropterin synthase, EC 4.2.3.12
   6-[(1S,2R)-1,2-dihydroxy-3-triphosphooxypropyl]-7,8-dihydropterin => 6-pyruvoyltetrahydropterin + triphosphate  (cytosol)
   Genes: PTS
   Evidence: PMID 7493990
   Rhea 22048; KEGG R04286; MetaNetX MNXR197548

3. tetrahydrobiopterin:NADP+ oxidoreductase (6-pyruvoyltetrahydropterin-forming), EC 1.1.1.153
   6-pyruvoyltetrahydropterin + 2 H+ + 2 NADPH <=> 2 NADP+ + tetrahydrobiopterin  (cytosol)
   Genes: SPR
   Rhea 32627; KEGG R08208

4. L-Tryptophan, Tetrahydrobiopterin:Oxygen Oxidoreductase (5-Hydroxylating), EC 1.14.16.4
   O2 + tetrahydrobiopterin + tryptophan => 5-hydroxy-L-tryptophan + dihydrobiopterin + H2O  (cytosol)
   Genes: TPH1 or TPH2
   MetaNetX MNXR163342

5. 5,6,7,8-tetrahydrobiopterin:NADP+ oxidoreductase, EC 1.5.1.34
   dihydrobiopterin + H+ + NADPH <=> NADP+ + tetrahydrobiopterin  (cytosol)
   Genes: QDPR
   Evidence: PMID 7317032
   Rhea 32247; KEGG R01794; MetaNetX MNXR189539

6. 5-methyl-THF to 5,10-methylene-THF conversion
   5-methyl-THF + dihydrobiopterin => 5,10-methylene-THF + H+ + tetrahydrobiopterin  (cytosol)

7. 6-Lactoyl-5,6,7,8-tetrahydropterin:NADP+ 2'-oxidoreductase, EC 1.1.1.153, 1.1.1.220
   6-pyruvoyltetrahydropterin + H+ + NADPH => 6-lactoyl-5,6,7,8-tetrahydropterin + NADP+  (cytosol)
   Genes: SPR
   Evidence: PMID 1883349, 2511841
   Rhea 11772; KEGG R04285; MetaNetX MNXR138943

8. tetrahydrobiopterin:NADP+ oxidoreductase, EC 1.1.1.153
   6-lactoyl-5,6,7,8-tetrahydropterin + H+ + NADPH => NADP+ + tetrahydrobiopterin  (cytosol)
   Genes: SPR
   Evidence: PMID 1883349
   Rhea 42500; KEGG R01813; MetaNetX MNXR151771

9. 7,8-dihydroneopterin-3'-triphosphate phosphohydrolase (alkaline optimum), EC 3.1.3.1
   6-[(1S,2R)-1,2-dihydroxy-3-triphosphooxypropyl]-7,8-dihydropterin + 3 H2O => dihydroneopterin + 2 H+ + 3 Pi  (cytosol)
   Genes: ALPL or ALPP or ALPG or ALPI
   Evidence: PMID 1730777
   KEGG R04620; MetaNetX MNXR198176

10. GTP cyclohydrolase, EC 3.5.4.16
   2,5-diamino-6-(5-triphosphoryl-3,4-trihydroxy-2-oxopentyl)-amino-4-oxopyrimidine <=> 6-[(1S,2R)-1,2-dihydroxy-3-triphosphooxypropyl]-7,8-dihydropterin + H2O  (cytosol)
   Genes: GCH1
   Evidence: PMID 10727395
   KEGG R04639; MetaNetX MNXR195612

11. formamidopyrimidine nucleoside triphosphate amidohydrolase, EC 3.5.4.16
   2,5-diaminopyrimidine nucleoside triphosphate + formate + H+ <=> formamidopyrimidine nucleoside triphosphate + H2O  (cytosol)
   Genes: GCH1
   Evidence: PMID 10727395
   KEGG R05046; MetaNetX MNXR189541

12. GTP 7,8-8,9-dihydrolase, EC 3.5.4.16
   GTP + H2O => 6-[(1S,2R)-1,2-dihydroxy-3-triphosphooxypropyl]-7,8-dihydropterin + formate + H+  (nucleus)
   Genes: GCH1
   Evidence: PMID 10727395
   Rhea 17473; KEGG R00424; MetaNetX MNXR198557

13. GTP cyclohydrolase, EC 3.5.4.16
   2,5-diamino-6-(5-triphosphoryl-3,4-trihydroxy-2-oxopentyl)-amino-4-oxopyrimidine <=> 6-[(1S,2R)-1,2-dihydroxy-3-triphosphooxypropyl]-7,8-dihydropterin + H2O  (nucleus)
   Genes: GCH1
   Evidence: PMID 10727395
   KEGG R04639; MetaNetX MNXR195612

14. 6-pyruvoyltetrahydropterin synthase, EC 4.2.3.12
   6-[(1S,2R)-1,2-dihydroxy-3-triphosphooxypropyl]-7,8-dihydropterin => 6-pyruvoyltetrahydropterin + triphosphate  (nucleus)
   Rhea 22048; KEGG R04286; MetaNetX MNXR197548

15. tetrahydrobiopterin:NADP+ oxidoreductase (6-pyruvoyltetrahydropterin-forming), EC 1.1.1.153
   6-pyruvoyltetrahydropterin + 2 H+ + 2 NADPH => 2 NADP+ + tetrahydrobiopterin  (nucleus)
   Genes: SPR
   Rhea 32627; KEGG R08208; MetaNetX MNXR151752

16. formamidopyrimidine nucleoside triphosphate amidohydrolase, EC 3.5.4.16
   2,5-diaminopyrimidine nucleoside triphosphate + formate + H+ <=> formamidopyrimidine nucleoside triphosphate + H2O  (nucleus)
   Genes: GCH1
   Evidence: PMID 10727395
   KEGG R05046; MetaNetX MNXR189541

17. GTP 8,9-hydrolase, EC 3.5.4.16
   GTP + H2O => formamidopyrimidine nucleoside triphosphate  (cytosol)
   Genes: GCH1
   Evidence: PMID 10727395
   KEGG R00428; MetaNetX MNXR189537

18. GTP 8,9-hydrolase, EC 3.5.4.16
   GTP + H2O => formamidopyrimidine nucleoside triphosphate  (nucleus)
   Genes: GCH1
   Evidence: PMID 10727395
   KEGG R00428; MetaNetX MNXR189537

19. 4a-hydroxytetrahydrobiopterin dehydratase (4alpha-hydroxytetrahydrobiopterin), EC 4.2.1.96
   4alpha-hydroxytetrahydrobiopterin <=> H2O + O2-4a-cyclic-tetrahydrobiopterin  (cytosol)
   Genes: PCBD2 or PCBD1
   Evidence: PMID 10727395, 8921004, 10727395, 10727395, 10727395
   MetaNetX MNXR103536

20. 4a-hydroxytetrahydrobiopterin dehydratase (O2-4a-cyclic-tetrahydrobiopterin), EC 4.2.1.96
   O2-4a-cyclic-tetrahydrobiopterin <=> quinonoid dihydrobiopterin  (cytosol)
   Genes: PCBD2 or PCBD1
   MetaNetX MNXR143339

21. 4a-hydroxytetrahydrobiopterin hydro-lyase, EC 4.2.1.96
   4alpha-hydroxytetrahydrobiopterin <=> H2O + quinonoid dihydrobiopterin  (cytosol)
   Genes: PCBD2 or PCBD1
   Evidence: PMID 1988938, 1355046, 10727395
   Rhea 11920; KEGG R04734; MetaNetX MNXR143331

22. 4a-hydroxytetrahydrobiopterin dehydratase (4alpha-hydroxytetrahydrobiopterin), EC 4.2.1.96
   4alpha-hydroxytetrahydrobiopterin <=> H2O + O2-4a-cyclic-tetrahydrobiopterin  (nucleus)
   Genes: PCBD2 or PCBD1
   Evidence: PMID 10727395, 8921004, 10727395, 10727395, 10727395
   MetaNetX MNXR103536

23. 4a-hydroxytetrahydrobiopterin dehydratase (O2-4a-cyclic-tetrahydrobiopterin), EC 4.2.1.96
   O2-4a-cyclic-tetrahydrobiopterin <=> quinonoid dihydrobiopterin  (nucleus)
   Genes: PCBD2 or PCBD1
   Evidence: PMID 8921004
   MetaNetX MNXR143339

24. 4a-hydroxytetrahydrobiopterin hydro-lyase, EC 4.2.1.96
   4alpha-hydroxytetrahydrobiopterin <=> H2O + quinonoid dihydrobiopterin  (nucleus)
   Genes: PCBD2 or PCBD1
   Evidence: PMID 1988938, 1355046, 10727395
   Rhea 11920; KEGG R04734; MetaNetX MNXR143331

25. 2,5-diaminopyrimidine nucleoside triphosphate mutase, EC 3.5.4.16
   2,5-diamino-6-(5-triphosphoryl-3,4-trihydroxy-2-oxopentyl)-amino-4-oxopyrimidine <=> 2,5-diaminopyrimidine nucleoside triphosphate  (cytosol)
   Genes: GCH1
   Evidence: PMID 10727395
   KEGG R05048; MetaNetX MNXR189060

26. 2,5-diaminopyrimidine nucleoside triphosphate mutase, EC 3.5.4.16
   2,5-diamino-6-(5-triphosphoryl-3,4-trihydroxy-2-oxopentyl)-amino-4-oxopyrimidine <=> 2,5-diaminopyrimidine nucleoside triphosphate  (nucleus)
   Genes: GCH1
   Evidence: PMID 10727395
   KEGG R05048; MetaNetX MNXR189060

27. 4a-hydroxytetrahydrobiopterin hydro-lyase, EC 4.2.1.96
   4alpha-hydroxytetrahydrobiopterin => dihydrobiopterin + H2O  (cytosol)
   Genes: PCBD2 or PCBD1
   Rhea 11920; KEGG R04734; MetaNetX MNXR104802

Genes: TPH1, TPH2, GCH1, PTS, SPR, QDPR, PCBD2, PCBD1, ALPL, ALPP, ALPG, ALPI